One subsystem of AAA028G02_SEED_model (celawson87/reverseEcology), a genome-scale metabolic model of an organism or community that the file does not name: 11 reactions and 7 genes.
The model file names no subsystems; reactions are grouped by the subsystem or pathway that their identifiers have in BiGG, VMH, KEGG or MetaCyc, so a group may be only a fragment of its pathway.

1. ATP: 4-(Cytidine 5'-diphospho)-2-C-methyl-D-erythritol, EC 2.7.1.148
   4--cytidine5-diphospho-2-C-methyl-D-erythritol + ATP <=> 2-phospho-4--cytidine5-diphospho-2-C-methyl-D-erythritol + ADP  (cytosol_0)
   Genes: AAA028G02_CDS_468

2. 2-Phospho-4-(cytidine 5'-diphospho)-2-C-methyl-D-erythritol, EC 4.6.1.12
   2-phospho-4--cytidine5-diphospho-2-C-methyl-D-erythritol <=> 2-C-methyl-D-erythritol2-4-cyclodiphosphate + CMP  (cytosol_0)
   Genes: AAA028G02_CDS_520

3. isopentenyl-diphosphate:NAD(P)+ oxidoreductase, EC 1.17.1.2
   H+ + 1-Hydroxy-2-methyl-2-butenyl 4-diphosphate + NADPH => Isopentenyldiphosphate + NADP + H2O  (cytosol_0)
   Genes: AAA028G02_CDS_429

4. trans,trans-Farnesyl-diphosphate:isopentenyl-diphosphate, EC 2.5.1.29
   Isopentenyldiphosphate + Farnesyldiphosphate => Geranylgeranyl diphosphate + PPi  (cytosol_0)
   Genes: AAA028G02_CDS_239

5. di-trans,poly-cis-Decaprenyl-diphosphate:isopentenyl-diphosphate, EC 2.5.1.31
   7 Isopentenyldiphosphate + trans,trans,cis-Geranylgeranyl diphosphate => Bactoprenyl diphosphate + 7 PPi  (cytosol_0)
   Genes: AAA028G02_CDS_423 or AAA028G02_CDS_388

6. Geranyl-diphosphate:isopentenyl-diphosphate geranyltrans-transferase, EC 2.5.1.1
   Isopentenyldiphosphate + Geranyldiphosphate => PPi + Farnesyldiphosphate  (cytosol_0)
   Genes: AAA028G02_CDS_239 and AAA028G02_CDS_239 and unknown gene and AAA028G02_CDS_239

7. Dimethylallyl-diphosphate:isopentenyl-diphosphate, EC 2.5.1.1
   Isopentenyldiphosphate + DMAPP => PPi + Geranyldiphosphate  (cytosol_0)
   Genes: AAA028G02_CDS_239 and AAA028G02_CDS_239 and unknown gene and AAA028G02_CDS_239

8. dimethyallyl diphosphate:NADP+ oxidoreductase, EC 1.17.1.2
   H+ + 1-Hydroxy-2-methyl-2-butenyl 4-diphosphate + NADPH => NADP + H2O + DMAPP  (cytosol_0)
   Genes: AAA028G02_CDS_429

9. 1-Deoxy-D-xylulose-5-phosphate isomeroreductase, EC 1.1.1.267
   NADP + 2-C-methyl-D-erythritol4-phosphate <=> H+ + 1-deoxy-D-xylulose5-phosphate + NADPH  (cytosol_0)
   Genes: AAA028G02_CDS_742

10. 1-hydroxy-2-methyl-2-(E)-butenyl 4-diphosphate reductase (ipdp), EC 1.17.1.2
   H+ + NADH + 1-Hydroxy-2-methyl-2-butenyl 4-diphosphate => Isopentenyldiphosphate + H2O + NAD  (cytosol_0)
   Genes: AAA028G02_CDS_429

11. 1-hydroxy-2-methyl-2-(E)-butenyl 4-diphosphate reductase (dmpp), EC 1.17.1.2
   H+ + NADH + 1-Hydroxy-2-methyl-2-butenyl 4-diphosphate => H2O + NAD + DMAPP  (cytosol_0)
   Genes: AAA028G02_CDS_429

Genes: AAA028G02_CDS_520, AAA028G02_CDS_239, AAA028G02_CDS_468, AAA028G02_CDS_423, AAA028G02_CDS_388, AAA028G02_CDS_429, AAA028G02_CDS_742

Subsystem: Terpenoid backbone biosynthesis